FATTY ACID METABOLISM in an organism or community that the file does not name (part 6 of 7)
Subsystem of reduced_model_S14 (LewisLabUCSD/iCHO3K), a genome-scale metabolic model of an organism or community that the file does not name. It holds 1302 reactions and 127 genes.

reaction | equation | compartment | EC | gene rule | PMID
fatty-acid--CoA ligase | atp c10h12n5o13p3 + CoA + phytanic acid -> amp c10h12n5o7p + diphosphate + phytanoyl-coa(4-) | cytosol | 6.2.1.24 | Slc27a2 or Acsl1 | -
fatty-acid--CoA ligase (n-C22:6) | CoA + atp c10h12n5o13p3 + cervonic acid, c22:6 n-3 -> diphosphate + amp c10h12n5o7p + cervonyl coenzyme a | peroxisome | - | Acsl3 or Acsl1 | -
fatty-acid--CoA ligase (butanoate), mitochondrial | CoA + atp c10h12n5o13p3 + butyrate (n-c4:0) -> amp c10h12n5o7p + diphosphate + butanoyl-coa | mitochondrion | 6.2.1.2 | Acss3 or LOC100767739 or LOC100767354 or Acsm3 | -
Beta oxidation of long chain fatty acid (odd chain) | h2o + CoA + NAD+ + FAD + c13:0 fatty acyl-coa -> acetyl-coa + H+ + NADH + FADH2 + c11:0 fatty acyl-coa | mitochondrion | - | (Acadl or Acadm) and (Echs1 or Hadh) and Hadha and (Acaa2 or Hadhb) | -
Beta oxidation of long chain fatty acid (odd chain) | h2o + CoA + NAD+ + FAD + c11:0 fatty acyl-coa -> acetyl-coa + H+ + NADH + FADH2 + c9:0 fatty acyl-coa | mitochondrion | - | (Acadl or Acadm) and (Echs1 or Hadh or Hadha) and (Acaa2 or Hadhb) | -
Beta oxidation of long chain fatty acid (odd chain) | h2o + CoA + NAD+ + FAD + c9:0 fatty acyl-coa -> acetyl-coa + H+ + NADH + FADH2 + c7:0 fatty acyl-coa | mitochondrion | - | Acadm and Echs1 and Hadh and Acaa2 | -
Beta oxidation of long chain fatty acid (odd chain) | h2o + CoA + NAD+ + FAD + c7:0 fatty acyl-coa -> acetyl-coa + H+ + NADH + FADH2 + c5:0 fatty acyl-coa | mitochondrion | - | Acadm and Echs1 and Hadh and Acaa2 | -
Beta oxidation of long chain fatty acid (odd chain) | h2o + CoA + NAD+ + FAD + c5:0 fatty acyl-coa -> acetyl-coa + H+ + NADH + FADH2 + propanoyl-coa | mitochondrion | - | (Acads or Acadm or Acadsb or Acadl) and Hadha and Hadhb | -
Fatty Acid Activation (C16Dc), Endoplasmatic Reticulum | CoA + atp c10h12n5o13p3 + hexadecanediocacid -> amp c10h12n5o7p + diphosphate + hexadecanedioyl coenzyme a | endoplasmic reticulum | - | Acsl5 | -
Transport of Hexadecanedioyl Coa | hexadecanedioyl coenzyme a [endoplasmic reticulum] -> hexadecanedioyl coenzyme a [peroxisome] | several | - | Dbi | -
Fatty Acid Beta Oxidation (C16Dc->C14Dc), Peroxisomal | h2o + o2 + CoA + NAD+ + hexadecanedioyl coenzyme a -> hydrogen peroxide + H+ + acetyl-coa + NADH + tetradecanedioyl coenzyme a | peroxisome | - | Acox1 and Ehhadh and Hsd17b4 and LOC100754813 | -
Fatty Acid Beta Oxidation (C14Dc->C12Dc), Peroxisomal | h2o + o2 + CoA + NAD+ + tetradecanedioyl coenzyme a -> hydrogen peroxide + H+ + acetyl-coa + NADH + dodecanedioyl coenzyme a | peroxisome | - | Acox1 and Ehhadh and Hsd17b4 and LOC100754813 | -
Fatty Acid Beta Oxidation (C12Dc->C10Dc), Peroxisomal | h2o + o2 + CoA + NAD+ + dodecanedioyl coenzyme a -> hydrogen peroxide + H+ + acetyl-coa + NADH + sebacoyl coenzyme a | peroxisome | - | Acox1 and Ehhadh and Hsd17b4 and LOC100754813 | -
Fatty Acid Beta Oxidation (C10Dc->C8Dc) | h2o + o2 + CoA + NAD+ + sebacoyl coenzyme a -> hydrogen peroxide + H+ + acetyl-coa + NADH + suberyl-coa; octadioyl-coa | peroxisome | - | Acox1 and Ehhadh and Hsd17b4 and LOC100754813 | -
Fatty Acid Beta Oxidation (C8Dc->C6Dc), Peroxisomal | h2o + o2 + CoA + NAD+ + suberyl-coa; octadioyl-coa -> hydrogen peroxide + H+ + acetyl-coa + NADH + adipoyl-coa; 5-carboxypentanoyl-coa | peroxisome | - | Acox1 and Ehhadh and Hsd17b4 and LOC100754813 | -
Fatty Acid Beta Oxidation (C6Dc->C4Dc), Peroxisomal | h2o + o2 + CoA + NAD+ + adipoyl-coa; 5-carboxypentanoyl-coa -> hydrogen peroxide + H+ + acetyl-coa + NADH + succinyl-coa | peroxisome | - | Acox1 and Ehhadh and Hsd17b4 and LOC100754813 | -
Beta oxidation of long chain fatty acid | h2o + o2 + CoA + NAD+ + tetracosapentaenoyl coenzyme a, n-3 -> hydrogen peroxide + H+ + acetyl-coa + NADH + clupanodonyl coa | peroxisome | - | Acox1 and (Hsd17b4 or Ehhadh) and (Scp2 or LOC100753943 or LOC100754813) | -
acyl-CoA dehydrogenase (n-3,C22:5) | clupanodonyl coa + FAD -> FADH2 + 2-trans-7,10,13,16,19-all-cis-docosahexaenoyl-coa | peroxisome | - | Acox1 | -
3-hydroxyacyl-CoA dehydratase (n-3,C22:5) | h2o + 2-trans-7,10,13,16,19-all-cis-docosahexaenoyl-coa <-> 3(s)-hydroxy-docosa-7,10,13,16,19-all-cis-pentaenoyl-coa | peroxisome | - | Hsd17b4 or Ehhadh | -
3-hydroxyacyl-CoA dehydrogenase (n-3,C22:5) | NAD+ + 3(s)-hydroxy-docosa-7,10,13,16,19-all-cis-pentaenoyl-coa -> H+ + NADH + 3-oxo-docosa-7,10,13,16,19-all-cis-pentaenoyl-coa | peroxisome | - | Hsd17b4 or Ehhadh | -
acetyl-CoA C-acyltransferase (n-3,C22:5) | CoA + 3-oxo-docosa-7,10,13,16,19-all-cis-pentaenoyl-coa -> acetyl-coa + timnodonyl coenzyme a | peroxisome | - | LOC100754813 or LOC100753943 | -
fatty acyl-CoA desaturase (n-C22:5CoA -> n-C22:6CoA) | o2 + H+ + NADH + clupanodonyl coa -> 2 h2o + NAD+ + cervonyl coenzyme a | peroxisome | - | Fads2 or Fads3 | -
Fatty Acid Omega Oxidation (W-Ohc16->C16Dc) | h2o + 2 NAD+ + omega hydroxy hexadecanoate (n-c16:0) -> 2 H+ + 2 NADH + hexadecanediocacid | cytosol | - | (Adh5 and LOC100757658) or Adh7 | -
formyl coa hydrolase | h2o + formyl-coa(4-) -> H+ + formate + CoA | cytosol | 3.1.2.10 | - | -
Carboxylic Acid:Coa Ligase (AMP-Forming) | atp c10h12n5o13p3 + CoA + butyrate (n-c4:0) <-> amp c10h12n5o7p + diphosphate + butanoyl-coa | cytosol | - | Acsm3 or LOC100767739 or LOC100755162 | -
Prostaglandin-Endoperoxide Synthase | H+ + nadph(-4) + 2 o2 + 5,8,11,14,17-eicosapentenoic acid -> h2o + nadp(-3) + pgh3 | nucleus | - | Ptgs2 or Ptgs1 or Tbcb | -
Long-Chain-Fatty-Acid Coenzyme A Ligase | CoA + dodecanoic acid + atp c10h12n5o13p3 <-> amp c10h12n5o7p + lauroyl coenzyme a + diphosphate | endoplasmic reticulum | - | Acsl4 or Acsbg1 or Acsl3 or Acsbg2 or Slc27a2 or Acsl1 or Acsl6 or Acsl5 | -
Long-Chain-Fatty-Acid Coenzyme A Ligase | CoA + tridecanoic acid + atp c10h12n5o13p3 <-> amp c10h12n5o7p + tridecanoyl coenzyme a + diphosphate | endoplasmic reticulum | - | Acsl4 or Acsbg1 or Acsl3 or Acsbg2 or Slc27a2 or Acsl1 or Acsl6 or Acsl5 | -
Long-Chain-Fatty-Acid Coenzyme A Ligase | CoA + tetradecanoic acid + atp c10h12n5o13p3 <-> amp c10h12n5o7p + myristoyl coenzyme a + diphosphate | endoplasmic reticulum | - | Acsl4 or Acsbg1 or Acsl3 or Acsbg2 or Slc27a2 or Acsl1 or Acsl6 or Acsl5 | -
Long-Chain-Fatty-Acid Coenzyme A Ligase | CoA + 5z-tetradecenoic acid + atp c10h12n5o13p3 <-> amp c10h12n5o7p + (5Z)-tetradecenoyl-CoA(4-) + diphosphate | endoplasmic reticulum | - | Acsl4 or Acsbg1 or Acsl3 or Acsbg2 or Slc27a2 or Acsl1 or Acsl6 or Acsl5 | -
Long-Chain-Fatty-Acid Coenzyme A Ligase | CoA + 9e-tetradecenoic acid (n-c14:1) + atp c10h12n5o13p3 <-> amp c10h12n5o7p + 9e-tetradecenoyl coenzyme a + diphosphate | endoplasmic reticulum | - | Acsl4 or Acsbg1 or Acsl3 or Acsbg2 or Slc27a2 or Acsl1 or Acsl6 or Acsl5 | -
Long-Chain-Fatty-Acid Coenzyme A Ligase | CoA + 7z-tetradecenoic acid + atp c10h12n5o13p3 <-> amp c10h12n5o7p + cis-7-tetradecenoyl-CoA + diphosphate | endoplasmic reticulum | - | Acsl4 or Acsbg1 or Acsl3 or Acsbg2 or Slc27a2 or Acsl1 or Acsl6 or Acsl5 | -
Long-Chain-Fatty-Acid Coenzyme A Ligase | CoA + pentadecanoic acid + atp c10h12n5o13p3 <-> amp c10h12n5o7p + pentadecanoyl coenzyme a + diphosphate | endoplasmic reticulum | - | Acsl4 or Acsbg1 or Acsl3 or Acsbg2 or Slc27a2 or Acsl1 or Acsl6 or Acsl5 | -
Long-Chain-Fatty-Acid Coenzyme A Ligase | CoA + 7z-hexadecenoic acid + atp c10h12n5o13p3 <-> amp c10h12n5o7p + 7z-hexadecenoyl coenzyme a + diphosphate | endoplasmic reticulum | - | Acsl4 or Acsbg1 or Acsl3 or Acsbg2 or Slc27a2 or Acsl1 or Acsl6 or Acsl5 | -
Long-Chain-Fatty-Acid Coenzyme A Ligase | CoA + margaric acid + atp c10h12n5o13p3 <-> amp c10h12n5o7p + heptadecanoyl coenzyme a + diphosphate | endoplasmic reticulum | - | Acsl4 or Acsbg1 or Acsl3 or Acsbg2 or Slc27a2 or Acsl1 or Acsl6 or Acsl5 | -
Long-Chain-Fatty-Acid Coenzyme A Ligase | CoA + 10z-heptadecenoic acid + atp c10h12n5o13p3 <-> amp c10h12n5o7p + 10z-heptadecenoyl coenzyme a + diphosphate | endoplasmic reticulum | - | Acsl4 or Acsbg1 or Acsl3 or Acsbg2 or Slc27a2 or Acsl1 or Acsl6 or Acsl5 | -
Long-Chain-Fatty-Acid Coenzyme A Ligase | CoA + 9z-heptadecenoic acid + atp c10h12n5o13p3 <-> amp c10h12n5o7p + 9z-heptadecenoyl coenzyme a + diphosphate | endoplasmic reticulum | - | Acsl4 or Acsbg1 or Acsl3 or Acsbg2 or Slc27a2 or Acsl1 or Acsl6 or Acsl5 | -
Long-Chain-Fatty-Acid Coenzyme A Ligase | CoA + atp c10h12n5o13p3 + octadecanoate (n-c18:0) <-> amp c10h12n5o7p + diphosphate + stearoyl-coa (n-c18:0coa) | endoplasmic reticulum | - | Acsl4 or Acsbg1 or Acsl3 or Acsbg2 or Slc27a2 or Acsl1 or Acsl6 or Acsl5 | -
fatty-acyl-CoA elongase (n-C20:0CoA) | H+ + stearoyl-coa (n-c18:0coa) + malonyl-coa -> co2 + CoA + 3-oxoicosanoyl-coa | endoplasmic reticulum | - | Elovl7 or Elovl3 | -
Hydroxysteroid 17-Beta Dehydrogenase 2 (n-C20:0CoA) | H+ + NADPH + 3-oxoicosanoyl-coa <-> NADP+ + 3-hydroxyeicosanoyl-coa (4-) | endoplasmic reticulum | - | Hsd17b12 | -
Hydroxy-Acyl-CoA Dehydrogenase (n-C20:0CoA) | 3-hydroxyeicosanoyl-coa (4-) <-> h2o + trans-2-icosenoyl-CoA(4-) | endoplasmic reticulum | - | Hacd3 or Hacd2 or Hacd1 or Hacd4 | -
Trans-2,3-Enoyl-CoA Reductase (n-C20:0CoA) | H+ + NADPH + trans-2-icosenoyl-CoA(4-) <-> NADP+ + arachidyl coenzyme a | endoplasmic reticulum | - | Tecr or Tecrl | -
fatty-acyl-CoA elongase (n-C22:0CoA) | H+ + arachidyl coenzyme a + malonyl-coa -> co2 + CoA + 3-oxodocosanoyl-coa(4-) | endoplasmic reticulum | - | Elovl1 or Elovl7 or Elovl3 | -
Hydroxysteroid 17-Beta Dehydrogenase 2 (n-C22:0CoA) | H+ + NADPH + 3-oxodocosanoyl-coa(4-) <-> NADP+ + 3-hydroxydocosanoyl-coa (4-) | endoplasmic reticulum | - | Hsd17b12 | -
Hydroxy-Acyl-CoA Dehydrogenase (n-C22:0CoA) | 3-hydroxydocosanoyl-coa (4-) <-> h2o + (2e)-docosenoyl coenzyme a | endoplasmic reticulum | - | Hacd2 or Hacd1 | -
Trans-2,3-Enoyl-CoA Reductase (n-C22:0CoA) | H+ + NADPH + (2e)-docosenoyl coenzyme a <-> NADP+ + docosanoyl coenzyme a | endoplasmic reticulum | - | Tecr or Tecrl | -
fatty-acyl-CoA elongase (n-C24:0CoA) | H+ + docosanoyl coenzyme a + malonyl-coa -> co2 + CoA + 3-oxotetracosanoyl-coa | endoplasmic reticulum | - | Elovl1 or Elovl7 or Elovl3 | -
Hydroxysteroid 17-Beta Dehydrogenase 2 (n-C24:0CoA) | H+ + NADPH + 3-oxotetracosanoyl-coa <-> NADP+ + 3-hydroxytetracosanoyl-coa | endoplasmic reticulum | - | Hsd17b12 | -
Hydroxy-Acyl-CoA Dehydrogenase (n-C24:0CoA) | 3-hydroxytetracosanoyl-coa <-> h2o + (2e)-tetracosenoyl-coa | endoplasmic reticulum | - | Hacd2 or Hacd1 | -
Trans-2,3-Enoyl-CoA Reductase (n-C24:0CoA) | H+ + NADPH + (2e)-tetracosenoyl-coa <-> NADP+ + Lignoceroyl coenzyme A | endoplasmic reticulum | - | Tecr or Tecrl | -
fatty-acyl-CoA elongase (n-C26:0CoA) | H+ + Lignoceroyl coenzyme A + malonyl-coa -> co2 + CoA + 3 oxohexacosyl coa | endoplasmic reticulum | - | Elovl1 | -
Hydroxysteroid 17-Beta Dehydrogenase 2 (n-C26:0CoA) | H+ + NADPH + 3 oxohexacosyl coa <-> NADP+ + 3-hydroxyhexacosanoyl coa | endoplasmic reticulum | - | Hsd17b12 | -
Hydroxy-Acyl-CoA Dehydrogenase (n-C26:0CoA) | 3-hydroxyhexacosanoyl coa <-> h2o + trans-2,3-dehydrohexacosanoyl-coa | endoplasmic reticulum | - | Hacd2 or Hacd1 | -
Trans-2,3-Enoyl-CoA Reductase (n-C26:0CoA) | 5 H+ + NADPH + trans-2,3-dehydrohexacosanoyl-coa <-> NADP+ + hexacosanoyl coa n c260coa c47h82n7o17p3s | endoplasmic reticulum | - | Tecr or Tecrl | -
Long-Chain-Fatty-Acid Coenzyme A Ligase | CoA + Hexacosanoic acid + atp c10h12n5o13p3 <-> amp c10h12n5o7p + hexacosanoyl coa n c260coa c47h82n7o17p3s + diphosphate | endoplasmic reticulum | - | Acsl4 or Acsbg1 or Acsl3 or Acsbg2 or Slc27a2 or Acsl1 or Acsl6 or Acsl5 | -
Long-Chain-Fatty-Acid Coenzyme A Ligase | CoA + lignocerate + atp c10h12n5o13p3 <-> amp c10h12n5o7p + Lignoceroyl coenzyme A + diphosphate | endoplasmic reticulum | - | Acsl4 or Acsbg1 or Acsl3 or Acsbg2 or Slc27a2 or Acsl1 or Acsl6 or Acsl5 | -
Long-Chain-Fatty-Acid Coenzyme A Ligase | CoA + docosanoic acid + atp c10h12n5o13p3 <-> amp c10h12n5o7p + docosanoyl coenzyme a + diphosphate | endoplasmic reticulum | - | Acsl4 or Acsbg1 or Acsl3 or Acsbg2 or Slc27a2 or Acsl1 or Acsl6 or Acsl5 | -
Long-Chain-Fatty-Acid Coenzyme A Ligase | CoA + arachidic acid + atp c10h12n5o13p3 <-> amp c10h12n5o7p + arachidyl coenzyme a + diphosphate | endoplasmic reticulum | - | Acsl4 or Acsbg1 or Acsl3 or Acsbg2 or Slc27a2 or Acsl1 or Acsl6 or Acsl5 | -
Trans-2,3-Enoyl-CoA Reductase (n-C18:0CoA) | H+ + NADPH + trans-octadec-2-enoyl-coa <-> NADP+ + stearoyl-coa (n-c18:0coa) | endoplasmic reticulum | - | Tecr or Tecrl | -
Long-Chain-Fatty-Acid Coenzyme A Ligase | CoA + elaidic acid + atp c10h12n5o13p3 <-> amp c10h12n5o7p + 9e-octadecenoic acid + diphosphate | endoplasmic reticulum | - | Acsl4 or Acsbg1 or Acsl3 or Acsbg2 or Slc27a2 or Acsl1 or Acsl6 or Acsl5 | -
Long-Chain-Fatty-Acid Coenzyme A Ligase | CoA + 13z-octadecenoic acid + atp c10h12n5o13p3 <-> amp c10h12n5o7p + 13z-octadecenoyl coenzyme a + diphosphate | endoplasmic reticulum | - | Acsl4 or Acsbg1 or Acsl3 or Acsbg2 or Slc27a2 or Acsl1 or Acsl6 or Acsl5 | -
Long-Chain-Fatty-Acid Coenzyme A Ligase | CoA + vaccenic acid + atp c10h12n5o13p3 <-> amp c10h12n5o7p + cis-vaccenoyl CoA + diphosphate | endoplasmic reticulum | - | Acsl4 or Acsbg1 or Acsl3 or Acsbg2 or Slc27a2 or Acsl1 or Acsl6 or Acsl5 | -
Trans-2,3-Enoyl-CoA Reductase (n-C18:1CoA) | H+ + NADPH + (2E,9Z)-octadecadienoyl-CoA(4-) <-> NADP+ + cis-vaccenoyl CoA | endoplasmic reticulum | - | Tecr or Tecrl | -
Long-Chain-Fatty-Acid Coenzyme A Ligase | CoA + linoelaidic acid (all trans c18:2) + atp c10h12n5o13p3 <-> amp c10h12n5o7p + 6Z,9Z-octadecadienoyl-CoA + diphosphate | endoplasmic reticulum | - | Acsl4 or Acsbg1 or Acsl3 or Acsbg2 or Slc27a2 or Acsl1 or Acsl6 or Acsl5 | -
Long-Chain-Fatty-Acid Coenzyme A Ligase | CoA + nonadecanoic acid + atp c10h12n5o13p3 <-> amp c10h12n5o7p + nonadecanoyl coenzyme a + diphosphate | endoplasmic reticulum | - | Acsl4 or Acsbg1 or Acsl3 or Acsbg2 or Slc27a2 or Acsl1 or Acsl6 or Acsl5 | -
Long-Chain-Fatty-Acid Coenzyme A Ligase | CoA + 11-cis-eicosenoate + atp c10h12n5o13p3 <-> amp c10h12n5o7p + 11-cis-eicosenoyl-coa + diphosphate | endoplasmic reticulum | - | Acsl4 or Acsbg1 or Acsl3 or Acsbg2 or Slc27a2 or Acsl1 or Acsl6 or Acsl5 | -
RE3225 | H+ + 11-cis-eicosenoyl-coa + malonyl-coa -> co2 + CoA + 3-oxo-13cis-docosenoyl-coa | endoplasmic reticulum | - | Elovl1 or Elovl2 or Elovl3 or Elovl4 or Elovl5 or LOC100763438 or Elovl7 | -
RE3230 | H+ + NADPH + 3-oxo-13cis-docosenoyl-coa <-> NADP+ + 3(s)-hydroxy-13cis-docosenoyl-coa | endoplasmic reticulum | - | - | -
Hydroxy-Acyl-CoA Dehydrogenase (n-C22:1CoA) | 3(s)-hydroxy-13cis-docosenoyl-coa <-> h2o + trans,cis-2,13-docosadienoyl-coa | endoplasmic reticulum | - | Ehhadh | -
RE3232 | H+ + NADPH + trans,cis-2,13-docosadienoyl-coa <-> NADP+ + Docosenoyl-CoA | endoplasmic reticulum | - | Tecr | -
fatty-acyl-CoA elongase (n-C24:1CoA) | H+ + Docosenoyl-CoA + malonyl-coa -> co2 + CoA + 3-oxo-docosa-7,10,13,16-all-cis-tetraenoyl-coa | endoplasmic reticulum | - | Elovl1 | -
Hydroxysteroid 17-Beta Dehydrogenase 2 (n-C24:1CoA) | H+ + NADPH + 3-oxo-docosa-7,10,13,16-all-cis-tetraenoyl-coa <-> NADP+ + (3R,15Z)-3-hydroxytetracosenoyl-CoA(4-) | endoplasmic reticulum | - | Hsd17b12 | -
Hydroxy-Acyl-CoA Dehydrogenase (n-C24:1CoA) | (3R,15Z)-3-hydroxytetracosenoyl-CoA(4-) <-> h2o + trans,cis-2,15-tetracosadienoyl-coa | endoplasmic reticulum | - | Hacd3 or Hacd2 or Hacd1 or Hacd4 | -
RE3236 | H+ + NADPH + trans,cis-2,15-tetracosadienoyl-coa <-> NADP+ + nervonyl coenzyme a | endoplasmic reticulum | - | Tecr | -
Long-Chain-Fatty-Acid Coenzyme A Ligase | CoA + nervonic acid + atp c10h12n5o13p3 <-> amp c10h12n5o7p + nervonyl coenzyme a + diphosphate | endoplasmic reticulum | - | Acsl4 or Acsbg1 or Acsl3 or Acsbg2 or Slc27a2 or Acsl1 or Acsl6 or Acsl5 | -
Long-Chain-Fatty-Acid Coenzyme A Ligase | CoA + 13-docosenoate + atp c10h12n5o13p3 <-> amp c10h12n5o7p + Docosenoyl-CoA + diphosphate | endoplasmic reticulum | - | Acsl4 or Acsbg1 or Acsl3 or Acsbg2 or Slc27a2 or Acsl1 or Acsl6 or Acsl5 | -
RE3226 | H+ + Docosenoyl-CoA + malonyl-coa -> co2 + CoA + 3-oxo-cis-15-tetracosaenoyl-coa | endoplasmic reticulum | - | Elovl1 or Elovl2 or Elovl3 or Elovl4 or Elovl5 or LOC100763438 or Elovl7 | -
RE3234 | H+ + NADPH + 3-oxo-cis-15-tetracosaenoyl-coa <-> NADP+ + 3(s)-hydroxy-cis-15-tetracosaenoyl-coa | endoplasmic reticulum | - | - | -
Hydroxy-Acyl-CoA Dehydrogenase (n-C22:4CoA) | 3(s)-hydroxy-cis-15-tetracosaenoyl-coa <-> h2o + 2e,7z,10z,13z,16z-docosapentaenoyl-coa | endoplasmic reticulum | - | Hacd3 or Hacd2 or Hacd1 or Hacd4 | -
RE3153R | 3(s)-hydroxy-docosa-7,10,13,16-all-cis-tetraenoyl-coa <-> h2o + 2e,7z,10z,13z,16z-docosapentaenoyl-coa | endoplasmic reticulum | - | Ehhadh | -
Trans-2,3-Enoyl-CoA Reductase (n-C22:4CoA) | H+ + NADPH + 2e,7z,10z,13z,16z-docosapentaenoyl-coa <-> NADP+ + adrenyl coenzyme a | endoplasmic reticulum | - | Tecr or Tecrl | -
fatty-acyl-CoA elongase (n-C24:4CoA) | H+ + adrenyl coenzyme a + malonyl-coa -> co2 + CoA + 3-oxo-tetracosa-9,12,15,18-all-cis-tetraenoyl-coa | endoplasmic reticulum | - | Elovl1 or Elovl7 or Elovl5 or Elovl4 or Elovl3 or Elovl2 or LOC100763438 | -
Hydroxysteroid 17-Beta Dehydrogenase 2 (n-C24:4CoA) | H+ + NADPH + 3-oxo-tetracosa-9,12,15,18-all-cis-tetraenoyl-coa <-> NADP+ + 3(s)-hydroxy-tetracosa-12,15,18,21-all-cis-tetraenoyl-coa | endoplasmic reticulum | - | - | -
Hydroxy-Acyl-CoA Dehydrogenase (n-C24:4CoA) | 3(s)-hydroxy-tetracosa-12,15,18,21-all-cis-tetraenoyl-coa <-> h2o + 2-trans-9,12,15,18-all-cis-tetracosapentaenoyl-coa | endoplasmic reticulum | - | Ehhadh | -
Trans-2,3-Enoyl-CoA Reductase (n-C24:4CoA) | H+ + NADPH + 2-trans-9,12,15,18-all-cis-tetracosapentaenoyl-coa <-> NADP+ + tetracosatetraenoyl coenzyme a | endoplasmic reticulum | - | Tecr or Tecrl | -
fatty acyl-CoA desaturase (n-C24:4CoA -> n-C24:5CoA) | o2 + 2 H+ + tetracosatetraenoyl coenzyme a + 2 ferrocytochrome b5 -> 2 h2o + tetracosapentaenoyl coenzyme a, n-6 + 2 ferricytochrome b5 | endoplasmic reticulum | - | Fads2 or Fads3 | -
Long-Chain-Fatty-Acid- Coenzyme A Ligase | CoA + 6z,9z,12z,15z,18z-tetracosapentaenoic acid + atp c10h12n5o13p3 <-> amp c10h12n5o7p + tetracosapentaenoyl coenzyme a, n-6 + diphosphate | endoplasmic reticulum | - | Slc27a2 or Acsl4 or Acsl3 or Acsl1 or Acsl5 or Acsl6 | -
Long-Chain-Fatty-Acid Coenzyme A Ligase | CoA + 9z,12z,15z,18z-tetracosatetraenoic acid + atp c10h12n5o13p3 <-> amp c10h12n5o7p + tetracosatetraenoyl coenzyme a + diphosphate | endoplasmic reticulum | - | Acsl4 or Acsbg1 or Acsl3 or Acsbg2 or Slc27a2 or Acsl1 or Acsl6 or Acsl5 | -
RE3175R | H+ + NADPH + 3-oxo-tetracosa-12,15,18,21-all-cis-tetraenoyl-coa <-> NADP+ + 3(s)-hydroxy-tetracosa-12,15,18,21-all-cis-tetraenoyl-coa | endoplasmic reticulum | - | Tecr | -
RE3176 | 3(s)-hydroxy-tetracosa-12,15,18,21-all-cis-tetraenoyl-coa <-> h2o + trans,cis,cis,cis,cis-2,12,15,18,21-tetracosapentaenoyl-coa | endoplasmic reticulum | - | Ehhadh | -
RE3173 | H+ + NADPH + trans,cis,cis,cis,cis-2,12,15,18,21-tetracosapentaenoyl-coa <-> NADP+ + all-cis-12,15,18,21-tetracosatetraenoyl-coa | endoplasmic reticulum | - | Tecr | -
Long-Chain-Fatty-Acid Coenzyme A Ligase | CoA + adrenic acid + atp c10h12n5o13p3 <-> amp c10h12n5o7p + adrenyl coenzyme a + diphosphate | endoplasmic reticulum | - | Acsl4 or Acsbg1 or Acsl3 or Acsbg2 or Slc27a2 or Acsl1 or Acsl6 or Acsl5 | -
Long-Chain-Fatty-Acid Coenzyme A Ligase | CoA + 13z-eicosenoic acid + atp c10h12n5o13p3 <-> amp c10h12n5o7p + 13z-eicosenoyl coenzyme a + diphosphate | endoplasmic reticulum | - | Acsl4 or Acsbg1 or Acsl3 or Acsbg2 or Slc27a2 or Acsl1 or Acsl6 or Acsl5 | -
Long-Chain-Fatty-Acid Coenzyme A Ligase | CoA + 9z-eicosenoic acid + atp c10h12n5o13p3 <-> amp c10h12n5o7p + 9z-eicosenoyl coenzyme a + diphosphate | endoplasmic reticulum | - | Acsl4 or Acsbg1 or Acsl3 or Acsbg2 or Slc27a2 or Acsl1 or Acsl6 or Acsl5 | -
Long-Chain-Fatty-Acid Coenzyme A Ligase | CoA + 8z,11z-eicosadienoic acid + atp c10h12n5o13p3 <-> amp c10h12n5o7p + 8z,11z-eicosadienoyl coenzyme a + diphosphate | endoplasmic reticulum | - | Acsl4 or Acsbg1 or Acsl3 or Acsbg2 or Slc27a2 or Acsl1 or Acsl6 or Acsl5 | -
Long-Chain-Fatty-Acid Coenzyme A Ligase | CoA + 5z,8z,11z-eicosatrienoic acid + atp c10h12n5o13p3 <-> H+ + amp c10h12n5o7p + 5z,8z,11z-eicosatrienoyl coenzyme a + diphosphate | endoplasmic reticulum | - | Acsl4 or Acsbg1 or Acsl3 or Acsbg2 or Slc27a2 or Acsl1 or Acsl6 or Acsl5 | -
Long-Chain-Fatty-Acid Coenzyme A Ligase | CoA + heneicosanoic acid + atp c10h12n5o13p3 <-> amp c10h12n5o7p + heneicosanoyl coenzyme a + diphosphate | endoplasmic reticulum | - | Acsl4 or Acsbg1 or Acsl3 or Acsbg2 or Slc27a2 or Acsl1 or Acsl6 or Acsl5 | -
Long-Chain-Fatty-Acid Coenzyme A Ligase | CoA + 11z-docosenoic acid + atp c10h12n5o13p3 <-> amp c10h12n5o7p + 11z-docosenoyl coenzyme a + diphosphate | endoplasmic reticulum | - | Acsl4 or Acsbg1 or Acsl3 or Acsbg2 or Slc27a2 or Acsl1 or Acsl6 or Acsl5 | -
Long-Chain-Fatty-Acid Coenzyme A Ligase | CoA + tricosanoic acid + atp c10h12n5o13p3 <-> amp c10h12n5o7p + tricosanoyl coenzyme a + diphosphate | endoplasmic reticulum | - | Acsl4 or Acsbg1 or Acsl3 or Acsbg2 or Slc27a2 or Acsl1 or Acsl6 or Acsl5 | -
Long-Chain-Fatty-Acid Coenzyme A Ligase | CoA + 17z-hexacosenoic acid + atp c10h12n5o13p3 <-> amp c10h12n5o7p + 17z-hexacosenoyl coenzyme a + diphosphate | endoplasmic reticulum | - | Acsl4 or Acsbg1 or Acsl3 or Acsbg2 or Slc27a2 or Acsl1 or Acsl6 or Acsl5 | -
Long-Chain-Fatty-Acid Coenzyme A Ligase | CoA + stearidonic acid c18:4, n-3 + atp c10h12n5o13p3 <-> amp c10h12n5o7p + stearidonyl coenzyme a + diphosphate | endoplasmic reticulum | - | Acsl4 or Acsbg1 or Acsl3 or Acsbg2 or Slc27a2 or Acsl1 or Acsl6 or Acsl5 | -
fatty-acyl-CoA elongase (n-C20:4CoA) | H+ + stearidonyl coenzyme a + malonyl-coa -> co2 + CoA + 3-oxo-eicosa-8,11,14,17-all-cis-tetraenoyl-coa | endoplasmic reticulum | - | Elovl5 | -
Hydroxysteroid 17-Beta Dehydrogenase 2 (n-C20:4CoA) | H+ + NADPH + 3-oxo-eicosa-8,11,14,17-all-cis-tetraenoyl-coa <-> NADP+ + 3(s)-hydroxy-all-cis-8,11,14,17-eicosatetraenoyl-coa | endoplasmic reticulum | - | Hsd17b12 | -
Hydroxy-Acyl-CoA Dehydrogenase (n-C20:4CoA) | 3(s)-hydroxy-all-cis-8,11,14,17-eicosatetraenoyl-coa <-> h2o + eicosa-2e,8z,11z,14z,17z-pentaenoyl-coa | endoplasmic reticulum | - | Hacd3 or Hacd2 or Hacd1 or Hacd4 | -
RE3106R | H+ + NADPH + eicosa-2e,8z,11z,14z,17z-pentaenoyl-coa <-> NADP+ + eicosatetranoyl coenzyme a | endoplasmic reticulum | - | Tecr | -
Long-Chain-Fatty-Acid Coenzyme A Ligase | CoA + omega-3-arachidonic acid + atp c10h12n5o13p3 <-> amp c10h12n5o7p + eicosatetranoyl coenzyme a + diphosphate | endoplasmic reticulum | - | Acsl4 or Acsbg1 or Acsl3 or Acsbg2 or Slc27a2 or Acsl1 or Acsl6 or Acsl5 | -
RE3170R | H+ + eicosatetranoyl coenzyme a + malonyl-coa -> co2 + CoA + 3-oxo-docosa-10,13,16,19-all-cis-tetraenoyl coenzyme a | endoplasmic reticulum | - | Elovl1 or Elovl2 or Elovl3 or Elovl4 or Elovl5 or LOC100763438 or Elovl7 | -
RE3171R | H+ + NADPH + 3-oxo-docosa-10,13,16,19-all-cis-tetraenoyl coenzyme a <-> NADP+ + 3(s)-hydroxy-docosa-10,13,16,19-all-cis-tetraenoyl coenzyme a | endoplasmic reticulum | - | Tecr | -
RE3172R | 3(s)-hydroxy-docosa-10,13,16,19-all-cis-tetraenoyl coenzyme a <-> h2o + trans,cis,cis,cis,cis-2,10,13,16,19-docosapentaenoyl coenzyme a | endoplasmic reticulum | - | Ehhadh | -
RE3169R | H+ + NADPH + trans,cis,cis,cis,cis-2,10,13,16,19-docosapentaenoyl coenzyme a <-> NADP+ + 10z,13z,16z,19z-docosatetraenoyl coenzyme a | endoplasmic reticulum | - | Tecr | -
RE3174R | H+ + 10z,13z,16z,19z-docosatetraenoyl coenzyme a + malonyl-coa -> co2 + CoA + 3-oxo-tetracosa-12,15,18,21-all-cis-tetraenoyl-coa | endoplasmic reticulum | - | Elovl1 or Elovl2 or Elovl3 or Elovl4 or Elovl5 or LOC100763438 or Elovl7 | -
Long-Chain-Fatty-Acid Coenzyme A Ligase | CoA + docosapentaenoic acid + atp c10h12n5o13p3 <-> amp c10h12n5o7p + clupanodonyl coa + diphosphate | endoplasmic reticulum | - | Acsl4 or Acsbg1 or Acsl3 or Acsbg2 or Slc27a2 or Acsl1 or Acsl6 or Acsl5 | -
fatty-acyl-CoA elongase (n-C24:5CoA) | H+ + clupanodonyl coa + malonyl-coa -> co2 + CoA + 3-oxo-(9z,12z,15z,18z,21z)-tetracosapentaenoyl-coa | endoplasmic reticulum | - | Elovl2 | -
Hydroxysteroid 17-Beta Dehydrogenase 2 (n-C24:5CoA) | H+ + NADPH + 3-oxo-(9z,12z,15z,18z,21z)-tetracosapentaenoyl-coa <-> NADP+ + 3r-hydroxy-(9z,12z,15z,18z,21z)-tetracosapentaenoyl-coa | endoplasmic reticulum | - | Hsd17b12 | -
Hydroxy-Acyl-CoA Dehydrogenase (n-C24:5CoA) | 3r-hydroxy-(9z,12z,15z,18z,21z)-tetracosapentaenoyl-coa <-> h2o + (2e,9z,12z,15z,18z,21z)-tetracosahexaenoyl-coa | endoplasmic reticulum | - | Hacd3 or Hacd2 or Hacd1 or Hacd4 | -
Trans-2,3-Enoyl-CoA Reductase (n-C24:5CoA) | H+ + NADPH + (2e,9z,12z,15z,18z,21z)-tetracosahexaenoyl-coa <-> NADP+ + tetracosapentaenoyl coenzyme a, n-3 | endoplasmic reticulum | - | Tecr or Tecrl | -
fatty acyl-CoA desaturase (n-C24:5CoA -> n-C24:6CoA) | o2 + 2 H+ + tetracosapentaenoyl coenzyme a, n-3 + 2 ferrocytochrome b5 -> 2 h2o + tetracosahexaenoyl coenzyme a + 2 ferricytochrome b5 | endoplasmic reticulum | - | Fads2 or Fads3 | -
Long-Chain-Fatty-Acid- Coenzyme A Ligase | CoA + 6z,9z,12z,15z,18z,21z-tetracosahexaenoic acid + atp c10h12n5o13p3 <-> amp c10h12n5o7p + tetracosahexaenoyl coenzyme a + diphosphate | endoplasmic reticulum | - | Slc27a2 or Acsl4 or Acsl3 or Acsl1 or Acsl5 or Acsl6 | -
Long-Chain-Fatty-Acid Coenzyme A Ligase | CoA + 9z,12z,15z,18z,21z-tetracosapentaenoic acid + atp c10h12n5o13p3 <-> amp c10h12n5o7p + tetracosapentaenoyl coenzyme a, n-3 + diphosphate | endoplasmic reticulum | - | Acsl4 or Acsbg1 or Acsl3 or Acsbg2 or Slc27a2 or Acsl1 or Acsl6 or Acsl5 | -
RE3119R | H+ + NADPH + 2-trans-7,10,13,16,19-all-cis-docosahexaenoyl-coa <-> NADP+ + clupanodonyl coa | endoplasmic reticulum | - | Tecr | -
Long-Chain-Fatty-Acid Coenzyme A Ligase | CoA + cervonic acid, c22:6 n-3 + atp c10h12n5o13p3 <-> amp c10h12n5o7p + cervonyl coenzyme a + diphosphate | endoplasmic reticulum | - | Acsl4 or Acsbg1 or Acsl3 or Acsbg2 or Slc27a2 or Acsl1 or Acsl6 or Acsl5 | -
Long-Chain-Fatty-Acid Coenzyme A Ligase | CoA + 11z,14z,17z-eicosatrienoic acid + atp c10h12n5o13p3 <-> amp c10h12n5o7p + 11z,14z,17z-eicosatrienoyl coenzyme a + diphosphate | endoplasmic reticulum | - | Acsl4 or Acsbg1 or Acsl3 or Acsbg2 or Slc27a2 or Acsl1 or Acsl6 or Acsl5 | -
Long-Chain-Fatty-Acid Coenzyme A Ligase | CoA + 13z,16z,19z-docosatrienoic acid + atp c10h12n5o13p3 <-> amp c10h12n5o7p + 13z,16z,19z-docosatrienoyl coenzyme a + diphosphate | endoplasmic reticulum | - | Acsl4 or Acsbg1 or Acsl3 or Acsbg2 or Slc27a2 or Acsl1 or Acsl6 or Acsl5 | -
Long-Chain-Fatty-Acid Coenzyme A Ligase | CoA + dihomo-gamma-linolenic acid (n-6) + atp c10h12n5o13p3 <-> amp c10h12n5o7p + dihomo-gamma-linolenyl coenzyme a + diphosphate | endoplasmic reticulum | - | Acsl4 or Acsbg1 or Acsl3 or Acsbg2 or Slc27a2 or Acsl1 or Acsl6 or Acsl5 | -
RE3104 | H+ + NADPH + (2E,8Z,11Z,14Z)-icosatetraenoyl-CoA(4-) <-> NADP+ + dihomo-gamma-linolenyl coenzyme a | endoplasmic reticulum | - | Tecr | -
RE3165R | H+ + dihomo-gamma-linolenyl coenzyme a + malonyl-coa -> co2 + CoA + 3-oxo-docosa-cis,cis,cis-10,13,16-trienoyl coenzyme a | endoplasmic reticulum | - | Elovl1 or Elovl2 or Elovl3 or Elovl4 or Elovl5 or LOC100763438 or Elovl7 | -
RE3166R | H+ + NADPH + 3-oxo-docosa-cis,cis,cis-10,13,16-trienoyl coenzyme a <-> NADP+ + 3(s)-hydroxy-10,13,16-all-cis-docosatrienoyl coenzyme a | endoplasmic reticulum | - | Tecr | -
RE3167R | 3(s)-hydroxy-10,13,16-all-cis-docosatrienoyl coenzyme a <-> h2o + trans,cis,cis,cis-2,10,13,16-docosatetraenoyl coenzyme a | endoplasmic reticulum | - | Ehhadh | -
RE3168R | H+ + NADPH + trans,cis,cis,cis-2,10,13,16-docosatetraenoyl coenzyme a <-> NADP+ + 10z,13z,16z-docosatrienoyl coenzyme a | endoplasmic reticulum | - | Tecr | -
Long-Chain-Fatty-Acid Coenzyme A Ligase | CoA + (4z,7z,10z,13z,16z)-docosa-4,7,10,13,16-pentaenoic acid + atp c10h12n5o13p3 <-> amp c10h12n5o7p + docosa-4,7,10,13,16-pentaenoyl coenzyme a + diphosphate | endoplasmic reticulum | - | Acsl4 or Acsbg1 or Acsl3 or Acsbg2 or Slc27a2 or Acsl1 or Acsl6 or Acsl5 | -
Long-Chain-Fatty-Acid Coenzyme A Ligase | CoA + 11z,14z-eicosadienoic acid + atp c10h12n5o13p3 <-> amp c10h12n5o7p + (11z,14z)-icosadienoyl coenzyme a + diphosphate | endoplasmic reticulum | - | Acsl4 or Acsbg1 or Acsl3 or Acsbg2 or Slc27a2 or Acsl1 or Acsl6 or Acsl5 | -
RE3164R | H+ + NADPH + trans,cis,cis-2,11,14-eicosatrienoyl coenzyme a <-> NADP+ + (11z,14z)-icosadienoyl coenzyme a | endoplasmic reticulum | - | Tecr | -
Long-Chain-Fatty-Acid Coenzyme A Ligase | CoA + 13z,16z-docosadienoic acid + atp c10h12n5o13p3 <-> amp c10h12n5o7p + 13z,16z-docosadienoyl coenzyme a + diphosphate | endoplasmic reticulum | - | Acsl4 or Acsbg1 or Acsl3 or Acsbg2 or Slc27a2 or Acsl1 or Acsl6 or Acsl5 | -
Acyl Coenzyme A Oxidase | o2 + hexacosanoyl coa n c260coa c47h82n7o17p3s -> hydrogen peroxide + (2e)-hexacosenoyl coenzyme a | peroxisome | - | Acox3 or Acox1 | -
Enoyl Coenzyme A Hydratase | h2o + (2e)-hexacosenoyl coenzyme a -> 3-hydroxyhexacosanoyl coenzyme a | peroxisome | - | Ehhadh | -
3-Hydroxyacyl Coenzyme A Dehydrogenase | NAD+ + 3-hydroxyhexacosanoyl coenzyme a -> H+ + NADH + 3 oxohexacosyl coa c47h80n7o18p3s | peroxisome | - | Ehhadh or Hsd17b4 | -
acetyl-CoA acyltransferase (tetracosanoyl-CoA), peroxisomal | CoA + 3 oxohexacosyl coa c47h80n7o18p3s -> acetyl-coa + Lignoceroyl coenzyme A | peroxisome | - | LOC100754813 or LOC100753943 | -
Medium-Chain Acyl Coenzyme A Dehydrogenase | FAD + docosanoyl coenzyme a -> FADH2 + (2e)-docosenoyl coenzyme a | mitochondrion | - | Acadvl or Acadl or Acadm or Acad9 | -
Enoyl Coenzyme A Hydratase | h2o + (2e)-docosenoyl coenzyme a -> 3-hydroxydocosanoyl coenzyme a | mitochondrion | - | Hadha or Echs1 | -
3-Hydroxyacyl Coenzyme A Dehydrogenase | NAD+ + 3-hydroxydocosanoyl coenzyme a -> H+ + NADH + 3-oxodocosanoyl coenzyme a | mitochondrion | - | Hsd17b10 or Hadha or Hadh | -
Acetyl Coenzyme A C-Acyltransferase | CoA + 3-oxodocosanoyl coenzyme a -> acetyl-coa + arachidyl coenzyme a | mitochondrion | - | Hadha or Hadhb or Acaa2 | -
Medium-Chain Acyl Coenzyme A Dehydrogenase | FAD + heneicosanoyl coenzyme a -> FADH2 + (2e)-heneicosenoyl coenzyme a | mitochondrion | - | Acadvl or Acadl or Acadm or Acad9 | -
Enoyl Coenzyme A Hydratase | h2o + (2e)-heneicosenoyl coenzyme a -> 3-hydroxyheneicosanoyl coenzyme a | mitochondrion | - | Hadha or Echs1 | -
3-Hydroxyacyl Coenzyme A Dehydrogenase | NAD+ + 3-hydroxyheneicosanoyl coenzyme a -> H+ + NADH + 3-oxoheneicosanoyl coenzyme a | mitochondrion | - | Hsd17b10 or Hadha or Hadh | -
Acetyl Coenzyme A C-Acyltransferase | CoA + 3-oxoheneicosanoyl coenzyme a -> acetyl-coa + nonadecanoyl coenzyme a | mitochondrion | - | Hadha or Hadhb or Acaa2 | -
Medium-Chain Acyl Coenzyme A Dehydrogenase | FAD + nonadecanoyl coenzyme a -> FADH2 + (2e)-nonadecenoyl coenzyme a | mitochondrion | - | Acadvl or Acadl or Acadm or Acad9 | -
Enoyl Coenzyme A Hydratase | h2o + (2e)-nonadecenoyl coenzyme a -> 3-hydroxynonadecanoyl coenzyme a | mitochondrion | - | Hadha or Echs1 | -
3-Hydroxyacyl Coenzyme A Dehydrogenase | NAD+ + 3-hydroxynonadecanoyl coenzyme a -> H+ + NADH + 3-oxononadecanoyl coenzyme a | mitochondrion | - | Hsd17b10 or Hadha or Hadh | -
Acetyl Coenzyme A C-Acyltransferase | CoA + 3-oxononadecanoyl coenzyme a -> acetyl-coa + heptadecanoyl coa | mitochondrion | - | Hadha or Hadhb or Acaa2 | -
Medium-Chain Acyl Coenzyme A Dehydrogenase | FAD + Docosenoyl-CoA -> FADH2 + trans,cis-2,13-docosadienoyl coenzyme a | mitochondrion | - | Acadvl or Acadl or Acadm or Acad9 | -
Enoyl Coenzyme A Hydratase | h2o + trans,cis-2,13-docosadienoyl coenzyme a -> 3(s)-hydroxy-13cis-docosenoyl coenzyme a | mitochondrion | - | Hadha or Echs1 | -
3-Hydroxyacyl Coenzyme A Dehydrogenase | NAD+ + 3(s)-hydroxy-13cis-docosenoyl coenzyme a -> H+ + NADH + 3-oxo-13cis-docosenoyl-coa | mitochondrion | - | Hsd17b10 or Hadha or Hadh | -
Acetyl Coenzyme A C-Acyltransferase | CoA + 3-oxo-13cis-docosenoyl-coa -> acetyl-coa + 11z-eicosenoyl coenzyme a | mitochondrion | - | Hadha or Hadhb or Acaa2 | -
Medium-Chain Acyl Coenzyme A Dehydrogenase | FAD + 11z-eicosenoyl coenzyme a -> FADH2 + trans,cis-2,11-eicosadienoyl coenzyme a | mitochondrion | - | Acadvl or Acadl or Acadm or Acad9 | -
Enoyl Coenzyme A Hydratase | h2o + trans,cis-2,11-eicosadienoyl coenzyme a -> 3(s)-hydroxy-11-cis-eicosenoyl coenzyme a | mitochondrion | - | Hadha or Echs1 | -
3-Hydroxyacyl Coenzyme A Dehydrogenase | NAD+ + 3(s)-hydroxy-11-cis-eicosenoyl coenzyme a -> H+ + NADH + (11Z)-3-oxoicosa-11-enoyl-CoA | mitochondrion | - | Hsd17b10 or Hadha or Hadh | -
Acetyl Coenzyme A C-Acyltransferase | CoA + (11Z)-3-oxoicosa-11-enoyl-CoA -> acetyl-coa + octadecenoyl-coa (n-c18:1coa) | mitochondrion | - | Hadha or Hadhb or Acaa2 | -
Medium-Chain Acyl Coenzyme A Dehydrogenase | FAD + 13z-eicosenoyl coenzyme a -> FADH2 + trans,cis-2,13-eicosadienoyl coenzyme a | mitochondrion | - | Acadvl or Acadl or Acadm or Acad9 | -
Enoyl Coenzyme A Hydratase | h2o + trans,cis-2,13-eicosadienoyl coenzyme a -> 3(s)-hydroxy-13-cis-eicosenoyl coenzyme a | mitochondrion | - | Hadha or Echs1 | -
3-Hydroxyacyl Coenzyme A Dehydrogenase | NAD+ + 3(s)-hydroxy-13-cis-eicosenoyl coenzyme a -> H+ + NADH + (13Z)-3-oxoicosenoyl-CoA(4-) | mitochondrion | - | Hsd17b10 or Hadha or Hadh | -
Acetyl Coenzyme A C-Acyltransferase | CoA + (13Z)-3-oxoicosenoyl-CoA(4-) -> acetyl-coa + cis-vaccenoyl CoA | mitochondrion | - | Hadha or Hadhb or Acaa2 | -
Acyl Coenzyme A Oxidase | o2 + 17z-hexacosenoyl coenzyme a -> hydrogen peroxide + trans,cis-2,17-hexacosadienoyl coenzyme a | peroxisome | - | Acox3 or Acox1 | -
Enoyl Coenzyme A Hydratase | h2o + trans,cis-2,17-hexacosadienoyl coenzyme a -> 3(s)-hydroxy-hexacosenoyl coenzyme a | peroxisome | - | Ehhadh | -
3-Hydroxyacyl Coenzyme A Dehydrogenase | NAD+ + 3(s)-hydroxy-hexacosenoyl coenzyme a -> H+ + NADH + 3-oxo-hexacosenoyl coenzyme a | peroxisome | - | Ehhadh or Hsd17b4 | -
Acetyl Coenzyme A C-Acyltransferase | CoA + 3-oxo-hexacosenoyl coenzyme a -> acetyl-coa + nervonyl coenzyme a | peroxisome | - | LOC100754813 or Myo5b | -
peroxisomal acyl-CoA thioesterase (C24:1) | h2o + nervonyl coenzyme a -> H+ + CoA + nervonate; cis-15-tetracosenoate | peroxisome | - | Them5 or LOC100773433 | -
fatty-acid--CoA ligase (n-C24:1) | CoA + atp c10h12n5o13p3 + nervonate; cis-15-tetracosenoate -> diphosphate + amp c10h12n5o7p + nervonyl coenzyme a | peroxisome | - | Slc27a1 or Slc27a2 or Slc27a3 or Slc27a4 or Slc27a5 or Slc27a6 | -